Reactions with no subsystem in Blautia nov ERR2221269
Subsystem of AGORA2 Blautia nov ERR2221269, a genome-scale metabolic model of Blautia nov ERR2221269, version 2.01. It holds 5 reactions and 7 genes.

1. ATP synthase (four protons for one ATP), EC 3.6.3.14
   ADP [cytosol] + 4 H+ [extracellular space] + phosphate [cytosol] → ATP [cytosol] + H2O [cytosol] + 3 H+ [cytosol]
   Genes: ERR2221269.contigs.RAST.CDS.1331 and ERR2221269.contigs.RAST.CDS.1338 and ERR2221269.contigs.RAST.CDS.1330 and unknown gene and ERR2221269.contigs.RAST.CDS.1332 and ERR2221269.contigs.RAST.CDS.1334 and ERR2221269.contigs.RAST.CDS.1333 and unknown genes

2. NADH dehydrogenase (menaquinone-8 & 0 protons), EC 1.6.5.3
   H+ + Menaquinone 8 + NADH → Menaquinol 8 + NAD+  (cytosol)
   Genes: ERR2221269.contigs.RAST.CDS.509

3. NADH dehydrogenase (ubiquinone-8 ), EC 1.6.5.3
   H+ + NADH + Ubiquinone-8 → NAD+ + Ubiquinol-8  (cytosol)
   Genes: ERR2221269.contigs.RAST.CDS.509

4. NADH dehydrogenase (demethylmenaquinone-8 & 0 protons), EC 1.6.5.3
   2-Demethylmenaquinone 8 + H+ + NADH → 2-Demethylmenaquinol 8 + NAD+  (cytosol)
   Genes: ERR2221269.contigs.RAST.CDS.509

5. bio1
   0.0030965 10-Formyltetrahydrofolate + 0.0030965 2-Demethylmenaquinone 8 + 0.0030965 5-Methyltetrahydrofolate + 0.0030965 acyl carrier protein + 0.025011 Peptidoglycan polymer (n subunits) + 0.0030965 Adenosylcobalamin + 0.42793 L-alanine + 0.0030965 S-Adenosyl-L-methionine + 0.2467 L-arginine + 0.20083 L-asparagine + 0.20083 L-aspartate + 40.1102 ATP + 0.0030965 calcium(2+) + 0.0030965 Chloride + 0.010648 cardiolipin (tetraoctadecanoyl, n-C18:0) + 0.010648 cardiolipin (14-methyl-hexadecanoyl, anteiso-C17) + 0.010648 cardiolipin (15-methyl-hexadecanoyl, iso-C17) + 0.0030965 CoA + 0.0030965 Co2+ + 0.084104 CTP + 0.0030965 Cu2+ + 0.076147 L-cysteine + 0.01832 dATP + 0.013723 dCTP + 0.013723 dGTP + DNA replication + 0.01832 dTTP + 0.0030965 FAD + 0.0030965 Fe2+ + 0.0030965 Fe3+ + 0.21909 L-glutamine + 0.21909 L-glutamate + 0.50987 Glycine + 0.001806 glycerol teichoic acid (n=45), linked, unsubstituted + 0.001806 glycerol teichoic acid (n=45), linked, D-ala substituted + 0.001806 glycerol teichoic acid (n=45), linked, glucose substituted + 0.0030965 Reduced glutathione + 0.13541 GTP + 35.5403 H2O + 0.079264 L-histidine + 0.2418 L-isoleucine + 0.0030965 potassium + 0.37539 L-leucine + 0.28544 L-lysine + 0.1278 L-methionine + 0.0030965 magnesium + 0.0030965 Mn2+ + 0.0030965 Menaquinone 8 + 0.0030965 NAD+ + 0.0030965 NADP+ + 0.010648 phosphatidylethanolamine (dioctadecanoyl, n-C18:0) + 0.010648 Phosphatidylethanolamine (14-methyl-hexadecanoyl, anteiso-C17) + 0.010648 Phosphatidylethanolamine (15-methyl-hexadecanoyl, iso-C17) + 0.010648 Phosphatidylglycerol (dioctadecanoyl, n-C18:0) + 0.010648 Phosphatidylglycerol (14-methyl-hexadecanoyl, anteiso-C17) + 0.010648 Phosphatidylglycerol (15-methyl-hexadecanoyl, iso-C17) + 0.15452 L-phenylalanine + 0.0030965 Protoheme + 0.18435 L-proline + Protein biosynthesis + 0.0030965 Putrescine + 0.0030965 Pyridoxal 5-phosphate + 0.0030965 Ubiquinone-8 + 0.0030965 Riboflavin + RNA transcription + 0.17946 L-serine + 0.0030965 Siroheme + 0.0030965 sulfate + 0.0030965 Spermidine + 0.001885 minor teichoic acid (acetylgalactosamine glucose phosphate, n=30) + 0.001806 teichuronic acid (GlcA + GalNac, 45 repeating unit) + 0.0030965 5,6,7,8-Tetrahydrofolate + 0.0030965 Thiamine diphosphate + 0.21107 L-threonine + 0.047202 L-tryptophan + 0.12068 L-tyrosine + 0.025011 Undecaprenyl diphosphate + 0.001806 UDP-D-glucuronate + 0.090832 UTP + 0.35223 L-valine + 0.0030965 Zinc → 0.025011 Peptidoglycan polymer (n-1 subunits) + 40 ADP + 0.0030965 apoprotein + Produced biomass + 0.0030965 Cobinamide + 0.0030965 5,6-Dimethylbenzimidazole + 40 H+ + 39.9969 phosphate + 0.48461 Diphosphate  (cytosol)